Propanoate metabolism in Hallella bergensis
Subsystem of 242750.0 (lanl/friendlyNets), a genome-scale metabolic model of Hallella bergensis. It holds 4 reactions and 4 genes.
The model file names no subsystems; reactions are grouped by the subsystem or pathway that their identifiers have in BiGG, VMH, KEGG or MetaCyc, so a group may be only a fragment of its pathway.

reaction | equation | compartment | EC | gene rule | PMID
rxn00672_c0: (S)-methylmalonyl-CoA carboxy-lyase (propanoyl-CoA-forming) | D-methylmalonyl-CoA + H+ → Propionyl-CoA + CO2 | cytosol | 4.1.1.41, 4.1.1.94, 7.2.4.3 | EFA43443.1 | -
rxn00670_c0: propanoyl-CoA:phosphate propanoyltransferase | Phosphate + Propionyl-CoA ⇌ Propionyl phosphate + CoA | cytosol | 2.3.1.-, 2.3.1.222, 2.3.1.8 | EFA42814.1 | -
rxn00675_c0: Propionyladenylate:CoA propionyltransferase | Propionyladenylate + CoA → AMP + H+ + Propionyl-CoA | cytosol | 6.2.1.1, 6.2.1.17 | EFA43107.1 | -
rxn01832_c0: aldose reductase (methylglyoxal) | 2-Oxopropanal + NADPH + H+ ⇌ Acetol + NADP | cytosol | 1.1.1.- | EFA45318.1 | -

Genes: EFA43443.1, EFA42814.1, EFA43107.1, EFA45318.1